Organism: Saccharomyces cerevisiae
Category: Metabolite Pathway / Metabolic

Summary
The biosynthesis of cardiolipin (CL) begins in the endoplasmic reticulum. Glycerone phosphate interacts with an NADPH resulting in the release of NADP and glycerol 3-phosphate. Glycerol 3-phosphate reacts with glycerol-3-phosphate O-acyltransferase resulting in the release of 1-acyl-sn-glycerol 3-phosphate (lysophosphatidic acid or LysoPA). The resulting compound reacts with an acyl-CoA via lysophosphatidate acyltransferase, resulting in the release of a phosphatidic acid (PA or 1,2-diacyl-sn-glycerol 3-phosphate). Phosphatidic acid is transported to the mitochondrial outer membrane. Once in, it gets transported into the mitochondrial inner membrane. The phosphatidic acid reacts with cytidine triphosphate through a phosphatidate cytidyltransferase resulting in the release of a CDP-diacylglycerol (CDP-DG). The resulting compound reacts with a glycerol 3-phosphate through a CDP-diacylglycerol-glycerol-3-phosphate 3-phosphatidyltransferase resulting in the release of cytidine monophosphate and phosphatidylglycerophosphate (PGP). PGP reacts with phosphatidylglycerophosphatase GEP4 resulting in the release of phosphatidylglycerol (PG). PG reacts with a CDP-DG through a cardiolipin synthase resulting in the release of CL and cytidine monophosphate. Cardiolipin remodelling begins with the removal of an acyl chain to form 1-monolysocardiolipin (1-MLCL) via the lipase Cld1p. This is followed by the enzyme Taz1p transferring an acyl chain from a phospholipid (e.g. phosphatidylcholine) to reform cardiolipin.

Reactions and transport
1. Hydrogen Ion + Glycerone phosphate + NADPH => NADP + Glycerol 3-phosphate
2. (2E)-Hexadecenoyl-CoA + Glycerol 3-phosphate => Coenzyme A + 1-palmitoylglycerol 3-phosphate; catalysed by Glycerol-3-phosphate O-acyltransferase (GPT2, SCT1)
3. Palmityl-CoA + 1-palmitoylglycerol 3-phosphate => Coenzyme A + PA(12:0/15:1(11Z)); catalysed by oleoyl-CoA: lysophosphatidate acyltransferase (LOA1, ALE1, TGL4, SLC1, TGL5)
4. Transport: PA(12:0/15:1(11Z)) [Mitochondrial Outer Membrane] => PA(12:0/15:1(11Z)) [Inner Membrane]; transporter: Ups1/Mdm35p heterodimer (UPS1, MDM35)
5. Transport: PA(12:0/15:1(11Z)) [Endoplasmic Reticulum] => PA(12:0/15:1(11Z)) [Mitochondrial Outer Membrane]; transporter: ERMES COMPLEX (MMM1, MDM12, MDM10, MDM34)
6. Cytidine triphosphate + Hydrogen Ion + PA(12:0/15:1(11Z)) => CDP-DG(12:0/15:1(11Z)) + Pyrophosphate; catalysed by Phosphatidate cytidylyltransferase (CDS1, TAM41); EC 2.7.7.41
7. CDP-DG(12:0/15:1(11Z)) + Glycerol 3-phosphate => Cytidine monophosphate + PGP(16:0/16:0) + Hydrogen Ion; catalysed by CDP-diacylglycerol--glycerol-3-phosphate 3-phosphatidyltransferase (PGS1); EC 2.7.8.5
8. Water + PGP(16:0/16:0) => PG(16:0/16:0) + Phosphate; catalysed by Phosphatidylglycerophosphatase GEP4, mitochondrial (GEP4); EC 3.1.3.27
9. PG(16:0/16:0) + CDP-DG(15:1(11Z)/24:1(9Z)) => Cytidine monophosphate + Hydrogen Ion + CL(12:0/15:1(11Z)/15:1(11Z)/24:1(9Z)); catalysed by Cardiolipin synthase (CMP-forming) (CRD1); EC 2.7.8.41
10. CL(12:0/15:1(11Z)/15:1(11Z)/24:1(9Z)) => CL(12:0/15:1(11Z)/15:1(11Z)/24:1(9Z)) (the change is not specified)
11. CL(12:0/15:1(11Z)/15:1(11Z)/24:1(9Z)) => 1-MLCL(0:0/16:0/16:0/16:0); catalysed by lipase Cldp1 (CENPK1137D_3078)
12. 1-MLCL(0:0/16:0/16:0/16:0) => 2-MLCL(16:0/16:0/16:0/0:0)
13. 2-MLCL(16:0/16:0/16:0/0:0) => 2-MLCL(16:0/16:0/16:0/0:0) (the change is not specified)
14. 2-MLCL(16:0/16:0/16:0/0:0) => CL(12:0/15:1(11Z)/15:1(11Z)/24:1(9Z)); catalysed by transacylase Taz1p (CENPK1137D_1833)

Proteins
Glycerol-3-phosphate O-acyltransferase 2 (GPT2, P36148); Glycerol-3-phosphate O-acyltransferase 1 (SCT1, P32784); acyl-CoA:lyso-phospholipid acyltransferase (ALE1, Q08548); Probable 1-acyl-sn-glycerol-3-phosphate acyltransferase (SLC1, P33333); Lipase 4 (TGL4, P36165); Lysophosphatidic acid:oleoyl-CoA acyltransferase 1 (LOA1, Q06508); Lipase 5 (TGL5, Q12043); CDP-diacylglycerol--glycerol-3-phosphate 3-phosphatidyltransferase (PGS1, P25578); Phosphatidate cytidylyltransferase, mitochondrial (TAM41, P53230); Phosphatidylglycerophosphatase GEP4, mitochondrial (GEP4, P38812); Protein UPS1, mitochondrial (UPS1, Q05776); Mitochondrial distribution and morphology protein 34 (MDM34, P53083); Phosphatidate cytidylyltransferase (CDS1, P38221); Mitochondrial distribution and morphology protein 35 (MDM35, O60200); Maintenance of mitochondrial morphology protein 1 (MMM1, P41800); Mitochondrial distribution and morphology protein 10 (MDM10, P18409); Mitochondrial distribution and morphology protein 12 (MDM12, Q92328); Cardiolipin synthase (CMP-forming) (CRD1, Q07560); lipase Cldp1 (CENPK1137D_3078, N1P9W4); transacylase Taz1p (CENPK1137D_1833, N1NWI7)

Metabolites
(2E)-Hexadecenoyl-CoA; 1-MLCL(0:0/16:0/16:0/16:0); 1-palmitoylglycerol 3-phosphate; 2-MLCL(16:0/16:0/16:0/0:0); CDP-DG(12:0/15:1(11Z)); CDP-DG(15:1(11Z)/24:1(9Z)); CL(12:0/15:1(11Z)/15:1(11Z)/24:1(9Z)); Coenzyme A; Cytidine monophosphate; Cytidine triphosphate; Glycerol 3-phosphate; Glycerone phosphate; Hydrogen Ion; NADP; NADPH; PA(12:0/15:1(11Z)); PG(16:0/16:0); PGP(16:0/16:0); Palmityl-CoA; Phosphate; Pyrophosphate; Water

References
PMID 8196651, PMID 7961476, PMID 15210723, PMID 7476212, PMID 8789261, PMID 9169874, PMID 11544256, PMID 8196765, PMID 24374639, PMID 7608137, PMID 1332308, PMID 8972579, PMID 8203164

Pathway: Cardiolipin Biosynthesis CL(12:0/15:1(11Z)/15:1(11Z)/24:1(9Z)) (SMP0006145, PW006943)